GCA_000018045.1 (dienerlab/2026_strain_course): sulfoquinovose degradation I
Organism: an organism or community that the file does not name
4 reactions and 5 genes.

1. sulfoquinovose isomerase (rxn48462_c0), EC 5.3.1.31
   6-deoxy-6-sulfo-D-glucopyranose <-> 6-deoxy-6-sulfo-D-fructofuranose  (cytosol)
   Genes: CP000822_1_2605

2. sulfofructose kinase (rxn41748_c0), EC 2.7.1.184
   ATP + 6-deoxy-6-sulfo-D-fructofuranose -> H+ + ADP + 6-deoxy-1-O-phosphonato-6-sulfonato-D-fructofuranose  (cytosol)
   Genes: CP000822_1_2602

3. sulfofructosephosphate aldolase (rxn42916_c0), EC 4.1.2.57
   6-deoxy-1-O-phosphonato-6-sulfonato-D-fructofuranose -> Glycerone-phosphate + 2-Hydroxy-3-oxopropane-1-sulfonate  (cytosol)
   Genes: CP000822_1_2604 or CP000822_1_3772

4. sulfolactaldehyde 3-reductase (rxn40453_c0), EC 1.1.1.373
   H+ + NADH + 2-Hydroxy-3-oxopropane-1-sulfonate -> NAD + 2,3-Dihydroxypropane-1-sulfonate  (cytosol)
   Genes: CP000822_1_2603